# Cardiolipin Biosynthesis CL(18:2(9Z,12Z)/16:0/22:6(4Z,7Z,10Z,13Z,16Z,19Z)/16:1(9Z)) (SMP0216998)

Organism: Homo sapiens
Category: Metabolite Pathway / Metabolic

## Summary
Cardiolipin (CL) is an important component of the inner mitochondrial membrane where it constitutes about 20% of the total lipid composition. It is essential for the optimal function of numerous enzymes that are involved in mitochondrial energy metabolism (Wikipedia). Cardiolipin biosynthesis occurs mainly in the mitochondria, but there also exists an alternative synthesis route for CDP-diacylglycerol that takes place in the endoplasmic reticulum. This second route may supplement this pathway. All membrane-localized enzymes are coloured dark green in the image. First, dihydroxyacetone phosphate (or glycerone phosphate) from glycolysis is used by the cytosolic enzyme glycerol-3-phosphate dehydrogenase [NAD(+)] to synthesize sn-glycerol 3-phosphate. Second, the mitochondrial outer membrane enzyme glycerol-3-phosphate acyltransferase esterifies an acyl-group to the sn-1 position of sn-glycerol 3-phosphate to form 1-acyl-sn-glycerol 3-phosphate (lysophosphatidic acid or LPA). Third, the enzyme 1-acyl-sn-glycerol-3-phosphate acyltransferase converts LPA into phosphatidic acid (PA or 1,2-diacyl-sn-glycerol 3-phosphate) by esterifying an acyl-group to the sn-2 position of the glycerol backbone. PA is then transferred to the inner mitochondrial membrane to continue cardiolipin synthesis. Fourth, magnesium-dependent phosphatidate cytidylyltransferase catalyzes the conversion of PA into CDP-diacylglycerol. Fifth, CDP-diacylglycerol--glycerol-3-phosphate 3-phosphatidyltransferase synthesizes phosphatidylglycerophosphate (PGP). Sixth, phosphatidylglycerophosphatase and protein-tyrosine phosphatase dephosphorylates PGP to form phosphatidylglycerol (PG). Last, cardiolipin synthase catalyzes the synthesis of cardiolipin by transferring a phosphatidyl group from a second CDP-diacylglycerol to PG. It requires a divalent metal cation cofactor.

## References
PMID 16678169, PMID 21173190, PMID 22409430, PMID 18238778, PMID 16460752, PMID 24549054, PMID 7772607, PMID 14702039, PMID 17974005